Tryptophan metabolism in Escherichia sp. 3_2_53FAA
Subsystem of AGORA 1.03 Escherichia sp. 3_2_53FAA, a genome-scale metabolic model of Escherichia sp. 3_2_53FAA. It holds 11 reactions and 11 genes.

reaction | equation | compartment | EC | gene rule | PMID
Acetyl Coenzyme A C-Acetyltransferase | 2 Acetyl-CoA <=> Acetoacetyl-CoA + Coenzyme A | cytosol | 2.3.1.9 | 469598.5.peg.1653 or 469598.5.peg.1653 or 469598.5.peg.2815 or 469598.5.peg.2937 or 469598.5.peg.2937 or 469598.5.peg.4823 or 469598.5.peg.4823 | -
anthranilate synthase | chorismate + L-glutamine => anthranilate + L-glutamate(1-) + proton + pyruvate | cytosol | 4.1.3.27 | 469598.5.peg.2434 and 469598.5.peg.2435 | -
anthranilate phosphoribosyltransferase | anthranilate + 5-Phospho-alpha-D-ribose 1-diphosphate => Diphosphate + N-(5-Phospho-D-ribosyl)anthranilate | cytosol | 2.4.2.18 | 469598.5.peg.2434 | -
phosphoribosylanthranilate isomerase | N-(5-Phospho-D-ribosyl)anthranilate <=> 1-(2-Carboxyphenylamino)-1-deoxy-D-ribulose 5-phosphate | cytosol | 5.3.1.24 | 469598.5.peg.2433 | -
indole-3-glycerol-phosphate synthase | 1-(2-Carboxyphenylamino)-1-deoxy-D-ribulose 5-phosphate + proton => C-(3-Indolyl)-glycerol 3-phosphate + carbon dioxide + Water | cytosol | 4.1.1.48 | 469598.5.peg.2433 | -
tryptophan synthase (indoleglycerol phosphate) | C-(3-Indolyl)-glycerol 3-phosphate + L-serine => Glyceraldehyde 3-phosphate + Water + L-tryptophan | cytosol | 4.2.1.20 | 469598.5.peg.2431 and 469598.5.peg.2432 | -
Tryptophanase (L-tryptophan) irreversible | Water + L-tryptophan => Indole + Ammonium + pyruvate | cytosol | - | 469598.5.peg.4545 | -
tryptophan synthase (indole) | Indole + L-serine => Water + L-tryptophan | cytosol | 4.2.1.122, 4.2.1.20 | 469598.5.peg.2431 and 469598.5.peg.2432 | -
tryptophan transaminase | 2-Oxoglutarate + L-tryptophan <=> L-glutamate(1-) + Indolepyruvate | cytosol | 2.6.1.27 | 469598.5.peg.2602 | -
tryptophan synthase (indoleglycerol phosphate) | C-(3-Indolyl)-glycerol 3-phosphate => Glyceraldehyde 3-phosphate + Indole | cytosol | 4.1.2.8, 4.2.1.20 | 469598.5.peg.2431 and 469598.5.peg.2432 | -
anthranilate synthase 2 | chorismate + Ammonium => anthranilate + Water + proton + pyruvate | cytosol | 4.1.3.27 | 469598.5.peg.2434 and 469598.5.peg.2435 | -

Genes: 469598.5.peg.1653, 469598.5.peg.2815, 469598.5.peg.2937, 469598.5.peg.4823, 469598.5.peg.2434, 469598.5.peg.2435, 469598.5.peg.2433, 469598.5.peg.4545, 469598.5.peg.2431, 469598.5.peg.2432, 469598.5.peg.2602